Glycine, serine and threonine metabolism in Fusobacterium nucleatum subsp. nucleatum ATCC 25586
Subsystem of KBase model GCF_000007325.1, a genome-scale metabolic model of Fusobacterium nucleatum subsp. nucleatum ATCC 25586. It holds 10 reactions and 8 genes.
The model file names no subsystems; reactions are grouped by the subsystem or pathway that their identifiers have in BiGG, VMH, KEGG or MetaCyc, so a group may be only a fragment of its pathway.

reaction | equation | compartment | EC | gene rule | PMID
rxn00737_c0: L-threonine ammonia-lyase (2-oxobutanoate-forming) | L-Threonine → NH3 + 2-Oxobutyrate | cytosol | 4.3.1.19 | FN1411 | -
rxn01300_c0: ATP:L-homoserine O-phosphotransferase | ATP + L-Homoserine ⇌ ADP + H+ + O-Phospho-L-homoserine | cytosol | 2.7.1.39 | FN0922 | -
rxn00420_c0: O-phospho-L-serine phosphohydrolase | H2O + phosphoserine → Phosphate + L-Serine | cytosol | 3.1.3.3 | FN0892 and FN0091 | -
rxn00165_c0: L-serine ammonia-lyase | L-Serine ⇌ NH3 + Pyruvate | cytosol | 4.2.1.13, 4.3.1.17, 4.3.1.19 | FN1106 | -
rxn01964_c0: L-serine hydro-lyase [adding 1-C-(indol-3-yl)glycerol 3-phosphate; L-tryptophan and glyceraldehyde-3-phosphate-forming] | L-Serine + Indoleglycerol phosphate → H2O + L-Tryptophan + Glyceraldehyde3-phosphate | cytosol | 4.2.1.20 | - | -
rxn01101_c0: 3-Phospho-D-glycerate:NAD+ 2-oxidoreductase | NAD + 3-Phosphoglycerate ⇌ NADH + H+ + 3-Phosphonooxypyruvate | cytosol | 1.1.1.95 | FN0965 | -
rxn00166_c0: D-serine ammonia-lyase | D-Serine → NH3 + Pyruvate | cytosol | 4.3.1.18 | FN0553 | -
rxn00541_c0: L-threonine acetaldehyde-lyase (glycine-forming) | L-Threonine ⇌ Glycine + Acetaldehyde | cytosol | 4.1.2.5 | FN0810 | -
rxn00337_c0: ATP:L-aspartate 4-phosphotransferase | ATP + L-Aspartate → ADP + 4-Phospho-L-aspartate | cytosol | 2.7.2.4 | - | -
rxn01643_c0: L-Aspartate-4-semialdehyde:NADP+ oxidoreductase (phosphorylating) | NADPH + H+ + 4-Phospho-L-aspartate → NADP + Phosphate + L-Aspartate4-semialdehyde | cytosol | 1.2.1.11 | - | -

Genes: FN1106, FN1411, FN0922, FN0892, FN0091, FN0965, FN0553, FN0810